Phosphatidylinositol phosphate metabolism in Homo sapiens
Subsystem of ecModel (SysBioChalmers/EnzymeConstrained_humanModels), a genome-scale metabolic model of Homo sapiens. It holds 18 reactions and 12 genes.

- glucosaminyl-acylphosphatidylinositol [endoplasmic reticulum] + 0.1 Dolichyl Phosphate D-Mannose, Human Uterine Homolog [endoplasmic reticulum] + 5.0875e-08 prot_Q9H3S5 [extracellular] + 5.0875e-08 prot_Q8TBF5 [extracellular] → H+ [endoplasmic reticulum] + mgacpail heparan sulfate [endoplasmic reticulum] + 0.1 Dolichyl Phosphate [endoplasmic reticulum]. Glcn-Acylpi Mannosyltransferase, Endoplasmic Reticulum (No1), encoded by PIGM and PIGX.
- mgacpail heparan sulfate [endoplasmic reticulum] + 0.1 Dolichyl Phosphate D-Mannose, Human Uterine Homolog [endoplasmic reticulum] + 5.0875e-08 prot_Q9NUD9 [extracellular] → H+ [endoplasmic reticulum] + m2gacpail heparan sulfate [endoplasmic reticulum] + 0.1 Dolichyl Phosphate [endoplasmic reticulum]. H2 Mannosyltransferase, Endoplasmic Reticulum (No1), encoded by PIGV.
- m2gacpail heparan sulfate [endoplasmic reticulum] + 0.1 Dolichyl Phosphate D-Mannose, Human Uterine Homolog [endoplasmic reticulum] + 5.0875e-08 prot_Q92521 [extracellular] → H+ [endoplasmic reticulum] + m3gacpail heparan sulfate [endoplasmic reticulum] + 0.1 Dolichyl Phosphate [endoplasmic reticulum]. H3 Mannosyltransferase, Endoplasmic Reticulum (No1), encoded by PIGB.
- emgacpail heparan sulfate [endoplasmic reticulum] + 0.1 Dolichyl Phosphate D-Mannose, Human Uterine Homolog [endoplasmic reticulum] + 5.0875e-08 prot_Q9NUD9 [extracellular] → H+ [endoplasmic reticulum] + memgacpail heparan sulfate [endoplasmic reticulum] + 0.1 Dolichyl Phosphate [endoplasmic reticulum]. H5 Mannosyltransferase, Endoplasmic Reticulum (No1), encoded by PIGV.
- memgacpail heparan sulfate [endoplasmic reticulum] + 0.1 Dolichyl Phosphate D-Mannose, Human Uterine Homolog [endoplasmic reticulum] + 5.0875e-08 prot_Q92521 [extracellular] → H+ [endoplasmic reticulum] + m2emgacpail heparan sulfate [endoplasmic reticulum] + 0.1 Dolichyl Phosphate [endoplasmic reticulum]. B Mannosyltransferase, Endoplasmic Reticulum (No1), encoded by PIGB.
- m2emgacpail heparan sulfate [endoplasmic reticulum] + 0.1 Dolichyl Phosphate D-Mannose, Human Uterine Homolog [endoplasmic reticulum] + 5.0875e-08 prot_Q86VD9 [extracellular] → H+ [endoplasmic reticulum] + m3emgacpail heparan sulfate [endoplasmic reticulum] + 0.1 Dolichyl Phosphate [endoplasmic reticulum]. H6 Mannosyltransferase, Endoplasmic Reticulum (No1), encoded by PIGZ.
- em2emgacpail heparan sulfate [endoplasmic reticulum] + 0.1 Dolichyl Phosphate D-Mannose, Human Uterine Homolog [endoplasmic reticulum] + 5.0875e-08 prot_Q86VD9 [extracellular] → H+ [endoplasmic reticulum] + mem2emgacpail heparan sulfate [endoplasmic reticulum] + 0.1 Dolichyl Phosphate [endoplasmic reticulum]. H7 Mannosyltransferase, Endoplasmic Reticulum (No1), encoded by PIGZ.
- H2O [mitochondria] + phosphatidylinositol-4,5-bisphosphate [mitochondria] + 5.0413e-07 prot_Q9NWU1 [extracellular] → Pi [mitochondria] + 1-phosphatidyl-1D-myo-inositol-5-phosphate [mitochondria]. Phosphatidylinositol-3,4-Bisphosphate 4-Phosphatase (No1), encoded by OXSM.
- ATP + 1-phosphatidyl-1D-myo-inositol-5-phosphate → pmet_RE2972M in the mitochondria. 1-Phosphatidylinositol 4-Kinase (arm), encoded by PI4KB or PI4KA.
- 0.00010028 prot_Q9UBF8 [extracellular] + pmet_RE2972M [mitochondria] → ADP [mitochondria] + H+ [mitochondria] + phosphatidylinositol-4,5-bisphosphate [mitochondria]. 1-Phosphatidylinositol 4-Kinase (No1), encoded by PI4KB.
- 0.00010028 prot_P42356 [extracellular] + pmet_RE2972M [mitochondria] → ADP [mitochondria] + H+ [mitochondria] + phosphatidylinositol-4,5-bisphosphate [mitochondria]. 1-Phosphatidylinositol 4-Kinase (No2), encoded by PI4KA.
- Pi [mitochondria] + 1-phosphatidyl-1D-myo-inositol-5-phosphate [mitochondria] + 5.0413e-07 prot_Q9NWU1 [extracellular] → H2O [mitochondria] + phosphatidylinositol-4,5-bisphosphate [mitochondria]. Phosphatidylinositol-3,4-Bisphosphate 4-Phosphatase (reversible) (No1), encoded by OXSM.
- ATP + phosphatidylinositol-3,5-bisphosphate → pmet_RE1957R in the endoplasmic reticulum. 1-Phosphatidylinositol-4-Phosphate 5-Kinase (arm), encoded by PIP4K2A or PIP4K2C or PIP4K2B.
- 0.026455 prot_P48426 [extracellular] + pmet_RE1957R [endoplasmic reticulum] → ADP [endoplasmic reticulum] + H+ [endoplasmic reticulum] + phosphatidylinositol-3,4,5-trisphosphate [endoplasmic reticulum]. 1-Phosphatidylinositol-4-Phosphate 5-Kinase (No1), encoded by PIP4K2A.
- H2O [endoplasmic reticulum] + phosphatidylinositol-3,4,5-trisphosphate [endoplasmic reticulum] + 0.0023148 prot_Q6XPS3 [extracellular] → phosphatidylinositol-3,5-bisphosphate [endoplasmic reticulum] + Pi [endoplasmic reticulum]. Phosphatidylinositol-3,4,5-Trisphosphate 3-Phosphatase (No1), encoded by TPTE2.
- phosphatidylinositol-3,5-bisphosphate [endoplasmic reticulum] + Pi [endoplasmic reticulum] + 0.0023148 prot_Q6XPS3 [extracellular] → H2O [endoplasmic reticulum] + phosphatidylinositol-3,4,5-trisphosphate [endoplasmic reticulum]. Phosphatidylinositol-3,4,5-Trisphosphate 3-Phosphatase (reversible) (No1), encoded by TPTE2.
- 0.026455 prot_Q8TBX8 [extracellular] + pmet_RE1957R [endoplasmic reticulum] → ADP [endoplasmic reticulum] + H+ [endoplasmic reticulum] + phosphatidylinositol-3,4,5-trisphosphate [endoplasmic reticulum]. 1-Phosphatidylinositol-4-Phosphate 5-Kinase (No2), encoded by PIP4K2C.
- 0.026455 prot_P78356 [extracellular] + pmet_RE1957R [endoplasmic reticulum] → ADP [endoplasmic reticulum] + H+ [endoplasmic reticulum] + phosphatidylinositol-3,4,5-trisphosphate [endoplasmic reticulum]. 1-Phosphatidylinositol-4-Phosphate 5-Kinase (No3), encoded by PIP4K2B.

Genes: PIGB, PIGM, PIGX, PIGV, PIGZ, OXSM, PIP4K2A, PIP4K2C, PIP4K2B, PI4KB, PI4KA, TPTE2